A KEGG organism pathway
Organism: Lysobacter arenosi (Prokaryotes > Bacteria > other Gammaproteobacteria > Lysobacter)
The steps and any description are KEGG's general ones. This genome's genes are matched to them by orthology.
Only part of this genome's gene assignments is listed here. (part 1 of 2)

Reaction sequence 1:
1. Pyruvate <=> (S)-2-Acetolactate. (S)-2-Acetolactate + CO2 <=> 2 Pyruvate (R00226, EC 2.2.1.6). Catalysed by acetolactate synthase I/II/III large subunit: HIV01_002190, HIV01_016860; acetolactate synthase II small subunit: HIV01_016855.
2. (S)-2-Acetolactate <=> 3-Hydroxy-3-methyl-2-oxobutanoic acid (R05071, EC 1.1.1.86). Catalysed by ketol-acid reductoisomerase: ilvC (HIV01_016865).
3. 3-Hydroxy-3-methyl-2-oxobutanoic acid <=> (R)-2,3-Dihydroxy-3-methylbutanoate. (R)-2,3-Dihydroxy-3-methylbutanoate + NADP+ <=> 3-Hydroxy-3-methyl-2-oxobutanoic acid + NADPH + H+ (R04440, EC 1.1.1.86). Catalysed by ketol-acid reductoisomerase: ilvC.
* Alternative to steps 2-3: (S)-2-Acetolactate => (R)-2,3-Dihydroxy-3-methylbutanoate. (R)-2,3-Dihydroxy-3-methylbutanoate + NADP+ <=> (S)-2-Acetolactate + NADPH + H+ (R04439, EC 1.1.1.86). Catalysed by ketol-acid reductoisomerase: ilvC.
4. (R)-2,3-Dihydroxy-3-methylbutanoate <=> 3-Methyl-2-oxobutanoic acid. (R)-2,3-Dihydroxy-3-methylbutanoate <=> 3-Methyl-2-oxobutanoic acid + H2O (R04441, EC 4.2.1.9). Catalysed by dihydroxy-acid dehydratase: HIV01_016870.
5. 3-Methyl-2-oxobutanoic acid <=> L-Valine. L-Valine + 2-Oxoglutarate <=> 3-Methyl-2-oxobutanoic acid + L-Glutamate (R01214, EC 2.6.1.42). Catalysed by branched-chain amino acid aminotransferase: HIV01_016850, HIV01_017585.
6. New starting compound: 2-Oxobutanoate <=> (S)-2-Aceto-2-hydroxybutanoate. Pyruvate + 2-Oxobutanoate <=> (S)-2-Aceto-2-hydroxybutanoate + CO2 (R08648, EC 2.2.1.6). Catalysed by acetolactate synthase I/II/III large subunit: HIV01_002190, HIV01_016860; acetolactate synthase II small subunit: HIV01_016855.
7. (S)-2-Aceto-2-hydroxybutanoate <=> (R)-3-Hydroxy-3-methyl-2-oxopentanoate (R05069, EC 1.1.1.86). Catalysed by ketol-acid reductoisomerase: ilvC.
8. (R)-3-Hydroxy-3-methyl-2-oxopentanoate <=> (R)-2,3-Dihydroxy-3-methylpentanoate. (R)-2,3-Dihydroxy-3-methylpentanoate + NADP+ <=> (R)-3-Hydroxy-3-methyl-2-oxopentanoate + NADPH + H+ (R05068, EC 1.1.1.86). Catalysed by ketol-acid reductoisomerase: ilvC.
9. (R)-2,3-Dihydroxy-3-methylpentanoate <=> (S)-3-Methyl-2-oxopentanoic acid. (R)-2,3-Dihydroxy-3-methylpentanoate <=> (S)-3-Methyl-2-oxopentanoic acid + H2O (R05070, EC 4.2.1.9). Catalysed by dihydroxy-acid dehydratase: HIV01_016870.
10. (S)-3-Methyl-2-oxopentanoic acid <=> L-Isoleucine. L-Isoleucine + 2-Oxoglutarate <=> (S)-3-Methyl-2-oxopentanoic acid + L-Glutamate (R02199, EC 2.6.1.42). Catalysed by branched-chain amino acid aminotransferase: HIV01_016850, HIV01_017585.

Reaction sequence 2:
1. GTP <=> 2,5-Diamino-6-(5-phospho-D-ribosylamino)pyrimidin-4(3H)-one. GTP + 4 H2O <=> Formate + 2,5-Diamino-6-(5-phospho-D-ribosylamino)pyrimidin-4(3H)-one + 2 Orthophosphate (R00425, EC 3.5.4.25). Catalysed by 3,4-dihydroxy 2-butanone 4-phosphate synthase / GTP cyclohydrolase II: ribB (HIV01_010035).
2. 2,5-Diamino-6-(5-phospho-D-ribosylamino)pyrimidin-4(3H)-one <=> 5-Amino-6-(5'-phosphoribosylamino)uracil. 2,5-Diamino-6-(5-phospho-D-ribosylamino)pyrimidin-4(3H)-one + H2O <=> 5-Amino-6-(5'-phosphoribosylamino)uracil + Ammonia (R03459, EC 3.5.4.26). Catalysed by diaminohydroxyphosphoribosylaminopyrimidine deaminase / 5-amino-6-(5-phosphoribosylamino)uracil reductase: ribD (HIV01_010050).
3. 5-Amino-6-(5'-phosphoribosylamino)uracil <=> 5-Amino-6-(5'-phospho-D-ribitylamino)uracil. 5-Amino-6-(5'-phospho-D-ribitylamino)uracil + NADP+ <=> 5-Amino-6-(5'-phosphoribosylamino)uracil + NADPH + H+ (R03458, EC 1.1.1.193). Catalysed by diaminohydroxyphosphoribosylaminopyrimidine deaminase / 5-amino-6-(5-phosphoribosylamino)uracil reductase: ribD.
4. 5-Amino-6-(5'-phospho-D-ribitylamino)uracil <=> 5-Amino-6-(1-D-ribitylamino)uracil. 5-Amino-6-(5'-phospho-D-ribitylamino)uracil + H2O <=> 5-Amino-6-(1-D-ribitylamino)uracil + Orthophosphate (R07280, EC 3.1.3.104). Catalysed by FMN hydrolase / 5-amino-6-(5-phospho-D-ribitylamino)uracil phosphatase: HIV01_011680.
5. New starting compound: D-Ribulose 5-phosphate <=> L-3,4-Dihydroxybutan-2-one 4-phosphate. D-Ribulose 5-phosphate <=> L-3,4-Dihydroxybutan-2-one 4-phosphate + Formate (R07281, EC 4.1.99.12). Catalysed by 3,4-dihydroxy 2-butanone 4-phosphate synthase / GTP cyclohydrolase II: ribB.
6. 5-Amino-6-(1-D-ribitylamino)uracil + L-3,4-Dihydroxybutan-2-one 4-phosphate <=> 6,7-Dimethyl-8-(D-ribityl)lumazine. 5-Amino-6-(1-D-ribitylamino)uracil + L-3,4-Dihydroxybutan-2-one 4-phosphate <=> 6,7-Dimethyl-8-(D-ribityl)lumazine + 2 H2O + Orthophosphate (R04457, EC 2.5.1.78). Catalysed by 6,7-dimethyl-8-ribityllumazine synthase: HIV01_010030.
7. 6,7-Dimethyl-8-(D-ribityl)lumazine <=> Riboflavin. 2 6,7-Dimethyl-8-(D-ribityl)lumazine <=> Riboflavin + 5-Amino-6-(1-D-ribitylamino)uracil (R00066, EC 2.5.1.9). Catalysed by riboflavin synthase: HIV01_010040.
8. Riboflavin <=> FMN. ATP + Riboflavin <=> ADP + FMN (R00549, EC 2.7.1.26). Catalysed by riboflavin kinase / FMN adenylyltransferase: HIV01_007080.
9. FMN <=> FAD. ATP + FMN <=> Diphosphate + FAD (R00161, EC 2.7.7.2). Catalysed by riboflavin kinase / FMN adenylyltransferase: HIV01_007080.

Reaction sequence 3 (genes listed for only part of it):
1. L-Glutamate <=> L-Glutamyl-tRNA(Glu). tRNA(Glu) + L-Glutamate + ATP <=> L-Glutamyl-tRNA(Glu) + Diphosphate + AMP (R05578, EC 6.1.1.17). Catalysed by glutamyl-tRNA synthetase: gltX (HIV01_008455).
2. L-Glutamyl-tRNA(Glu) <=> (S)-4-Amino-5-oxopentanoate. L-Glutamyl-tRNA(Glu) + NADPH + H+ <=> (S)-4-Amino-5-oxopentanoate + tRNA(Glu) + NADP+ (R04109, EC 1.2.1.70). Catalysed by glutamyl-tRNA reductase: HIV01_008925.
3. (S)-4-Amino-5-oxopentanoate <=> 5-Aminolevulinate. 5-Aminolevulinate <=> (S)-4-Amino-5-oxopentanoate (R02272, EC 5.4.3.8). Catalysed by glutamate-1-semialdehyde 2,1-aminomutase: hemL (HIV01_016990).
4. 5-Aminolevulinate <=> Porphobilinogen. 2 5-Aminolevulinate <=> Porphobilinogen + 2 H2O (R00036, EC 4.2.1.24). Catalysed by porphobilinogen synthase: hemB (HIV01_012930).
5. Porphobilinogen <=> Hydroxymethylbilane. 4 Porphobilinogen + H2O <=> Hydroxymethylbilane + 4 Ammonia (R00084, EC 2.5.1.61). Catalysed by hydroxymethylbilane synthase: hemC (HIV01_011940).
6. Hydroxymethylbilane <=> Uroporphyrinogen III. Hydroxymethylbilane <=> Uroporphyrinogen III + H2O (R03165, EC 4.2.1.75). Catalysed by uroporphyrinogen-III synthase: HIV01_014560.
7. Uroporphyrinogen III <=> Coproporphyrinogen III. Uroporphyrinogen III <=> Coproporphyrinogen III + 4 CO2 (R03197, EC 4.1.1.37). Catalysed by uroporphyrinogen decarboxylase: HIV01_000065.
8. Coproporphyrinogen III <=> Protoporphyrinogen IX. Coproporphyrinogen III + Oxygen <=> Protoporphyrinogen IX + 2 CO2 + 2 H2O (R03220, EC 1.3.3.3). Catalysed by coproporphyrinogen III oxidase: hemF (HIV01_012715).
9. Protoporphyrinogen IX => Protoporphyrin. Reaction R03222 or R09489 or R12605.
10. Protoporphyrin <=> Heme. Protoporphyrin + Fe2+ <=> Heme + 2 H+ (R00310, EC 4.98.1.1). Catalysed by protoporphyrin/coproporphyrin ferrochelatase: hemH (HIV01_013315).

Reaction sequence 4:
1. L-Glutamyl-tRNA(Glu) <=> (S)-4-Amino-5-oxopentanoate. Reaction R04109 (HIV01_008925), as in step 2 of reaction sequence 3.
2. (S)-4-Amino-5-oxopentanoate <=> 5-Aminolevulinate. Reaction R02272 (hemL), as in step 3 of reaction sequence 3.
3. 5-Aminolevulinate <=> Porphobilinogen. Reaction R00036 (hemB), as in step 4 of reaction sequence 3.
4. Porphobilinogen <=> Hydroxymethylbilane. Reaction R00084 (hemC), as in step 5 of reaction sequence 3.
5. Hydroxymethylbilane <=> Uroporphyrinogen III. Reaction R03165 (HIV01_014560), as in step 6 of reaction sequence 3.
6. Uroporphyrinogen III <=> Precorrin 2. 2 S-Adenosyl-L-methionine + Uroporphyrinogen III <=> 2 S-Adenosyl-L-homocysteine + Precorrin 2 (R03194, EC 2.1.1.107). Catalysed by uroporphyrin-III C-methyltransferase / precorrin-2 dehydrogenase / sirohydrochlorin ferrochelatase: cobA (HIV01_000315); uroporphyrin-III C-methyltransferase: HIV01_014555.
7. Precorrin 2 <=> Sirohydrochlorin. Precorrin 2 + NAD+ <=> Sirohydrochlorin + NADH + H+ (R03947, EC 1.3.1.76). Catalysed by uroporphyrin-III C-methyltransferase / precorrin-2 dehydrogenase / sirohydrochlorin ferrochelatase: cobA.
8. Sirohydrochlorin <=> Siroheme. Siroheme + 2 H+ <=> Fe2+ + Sirohydrochlorin (R02864, EC 4.99.1.4). Catalysed by uroporphyrin-III C-methyltransferase / precorrin-2 dehydrogenase / sirohydrochlorin ferrochelatase: cobA.

Reaction sequence 5:
1. Chorismate <=> Anthranilate. Chorismate + Ammonia <=> Anthranilate + Pyruvate + H2O (R00985, EC 4.1.3.27). Catalysed by anthranilate synthase component I: HIV01_010555; anthranilate synthase component II: HIV01_010505. Alternatively: Chorismate + L-Glutamine <=> Anthranilate + Pyruvate + L-Glutamate (R00986, EC 4.1.3.27). Catalysed by anthranilate synthase component I: HIV01_010555; anthranilate synthase component II: HIV01_010505.
2. Anthranilate <=> N-(5-Phospho-D-ribosyl)anthranilate. N-(5-Phospho-D-ribosyl)anthranilate + Diphosphate <=> Anthranilate + 5-Phospho-alpha-D-ribose 1-diphosphate (R01073, EC 2.4.2.18). Catalysed by anthranilate phosphoribosyltransferase: trpD (HIV01_010500).
3. N-(5-Phospho-D-ribosyl)anthranilate <=> 1-(2-Carboxyphenylamino)-1-deoxy-D-ribulose 5-phosphate (R03509, EC 5.3.1.24). Catalysed by phosphoribosylanthranilate isomerase: HIV01_003110.
4. 1-(2-Carboxyphenylamino)-1-deoxy-D-ribulose 5-phosphate <=> Indoleglycerol phosphate. 1-(2-Carboxyphenylamino)-1-deoxy-D-ribulose 5-phosphate <=> Indoleglycerol phosphate + CO2 + H2O (R03508, EC 4.1.1.48). Catalysed by indole-3-glycerol phosphate synthase: trpC (HIV01_010490).
5. Indoleglycerol phosphate <=> L-Tryptophan. L-Serine + Indoleglycerol phosphate <=> L-Tryptophan + D-Glyceraldehyde 3-phosphate + H2O (R02722, EC 4.2.1.20). Catalysed by tryptophan synthase alpha chain: trpA (HIV01_003125); tryptophan synthase beta chain: trpB (HIV01_003120).

Reaction sequence 6:
1. Acetyl-CoA + Oxaloacetate <=> Citrate. Citrate + CoA <=> Acetyl-CoA + H2O + Oxaloacetate (R00351, EC 2.3.3.1, 2.3.3.5). Catalysed by citrate synthase: HIV01_017215; 2-methylcitrate synthase: prpC (HIV01_008610).
2. Citrate <=> cis-Aconitate. Citrate <=> cis-Aconitate + H2O (R01325, EC 4.2.1.3). Catalysed by aconitate hydratase 2 / 2-methylisocitrate dehydratase: acnB (HIV01_004460); aconitate hydratase A / 2-methylisocitrate dehydratase: acnA (HIV01_004445).
3. cis-Aconitate <=> Isocitrate. Isocitrate <=> cis-Aconitate + H2O (R01900, EC 4.2.1.3). Catalysed by aconitate hydratase 2 / 2-methylisocitrate dehydratase: acnB; aconitate hydratase A / 2-methylisocitrate dehydratase: acnA.
4. Isocitrate <=> Glyoxylate. Isocitrate <=> Succinate + Glyoxylate (R00479, EC 4.1.3.1). Catalysed by isocitrate/methylisocitrate lyase: aceA (HIV01_014740).
5. Acetyl-CoA + Glyoxylate <=> (S)-Malate. (S)-Malate + CoA <=> Acetyl-CoA + H2O + Glyoxylate (R00472, EC 2.3.3.9). Catalysed by malate synthase: HIV01_014735.
6. (S)-Malate <=> Oxaloacetate. (S)-Malate + NAD+ <=> Oxaloacetate + NADH + H+ (R00342, EC 1.1.1.37). Catalysed by malate dehydrogenase: HIV01_008625.

Reaction sequence 7:
1. L-Aspartate <=> 4-Phospho-L-aspartate. ATP + L-Aspartate <=> ADP + 4-Phospho-L-aspartate (R00480, EC 2.7.2.4). Catalysed by bifunctional aspartokinase / homoserine dehydrogenase 1: thrA (HIV01_016885).
2. 4-Phospho-L-aspartate <=> L-Aspartate 4-semialdehyde. L-Aspartate 4-semialdehyde + Orthophosphate + NADP+ <=> 4-Phospho-L-aspartate + NADPH + H+ (R02291, EC 1.2.1.11). Catalysed by aspartate-semialdehyde dehydrogenase: HIV01_003095.
3. L-Aspartate 4-semialdehyde <=> L-Homoserine. L-Homoserine + NAD+ <=> L-Aspartate 4-semialdehyde + NADH + H+ (R01773, EC 1.1.1.3). Catalysed by homoserine dehydrogenase: HIV01_018005; bifunctional aspartokinase / homoserine dehydrogenase 1: thrA. Alternatively: L-Homoserine + NADP+ <=> L-Aspartate 4-semialdehyde + NADPH + H+ (R01775, EC 1.1.1.3). Catalysed by homoserine dehydrogenase: HIV01_018005; bifunctional aspartokinase / homoserine dehydrogenase 1: thrA.
4. L-Homoserine <=> O-Phospho-L-homoserine. ATP + L-Homoserine <=> ADP + O-Phospho-L-homoserine (R01771, EC 2.7.1.39). Catalysed by homoserine kinase: HIV01_016880.
5. O-Phospho-L-homoserine <=> L-Threonine. O-Phospho-L-homoserine + H2O <=> L-Threonine + Orthophosphate (R01466, EC 4.2.3.1). Catalysed by threonine synthase: thrC (HIV01_016875), HIV01_017805.

Reaction sequence 8:
1. L-Valine <=> 3-Methyl-2-oxobutanoic acid. Reaction R01214 (HIV01_016850, HIV01_017585), as in step 5 of reaction sequence 1.
2. 3-Methyl-2-oxobutanoic acid <=> 2-Dehydropantoate. 5,10-Methylenetetrahydrofolate + 3-Methyl-2-oxobutanoic acid + H2O <=> Tetrahydrofolate + 2-Dehydropantoate (R01226, EC 2.1.2.11). Catalysed by 3-methyl-2-oxobutanoate hydroxymethyltransferase: panB (HIV01_002910).
3. 2-Dehydropantoate <=> (R)-Pantoate. (R)-Pantoate + NADP+ <=> 2-Dehydropantoate + NADPH + H+ (R02472, EC 1.1.1.169). Catalysed by 2-dehydropantoate 2-reductase: panE (HIV01_014060).
4. New starting compound: L-Aspartate <=> beta-Alanine. L-Aspartate <=> beta-Alanine + CO2 (R00489, EC 4.1.1.11). Catalysed by aspartate 1-decarboxylase: HIV01_002920.
5. (R)-Pantoate + beta-Alanine <=> Pantothenate. ATP + (R)-Pantoate + beta-Alanine <=> AMP + Diphosphate + Pantothenate (R02473, EC 6.3.2.1). Catalysed by pantoate--beta-alanine ligase: HIV01_002915.

Reaction sequence 9:
1. 3-Methyl-2-oxobutanoic acid + Acetyl-CoA <=> alpha-Isopropylmalate. alpha-Isopropylmalate + CoA <=> Acetyl-CoA + 3-Methyl-2-oxobutanoic acid + H2O (R01213, EC 2.3.3.13). Catalysed by 2-isopropylmalate synthase: HIV01_016840.
2. alpha-Isopropylmalate <=> (2R,3S)-3-Isopropylmalate. alpha-Isopropylmalate <=> 2-Isopropylmaleate + H2O (R03968, EC 4.2.1.33). Catalysed by 3-isopropylmalate/(R)-2-methylmalate dehydratase large subunit: leuC (HIV01_016835); 3-isopropylmalate/(R)-2-methylmalate dehydratase small subunit: leuD (HIV01_016830). Then: (2R,3S)-3-Isopropylmalate <=> 2-Isopropylmaleate + H2O (R04001, EC 4.2.1.33). Catalysed by 3-isopropylmalate/(R)-2-methylmalate dehydratase large subunit: leuC; 3-isopropylmalate/(R)-2-methylmalate dehydratase small subunit: leuD.
3. (2R,3S)-3-Isopropylmalate => 4-Methyl-2-oxopentanoate. (2R,3S)-3-Isopropylmalate + NAD+ <=> (2S)-2-Isopropyl-3-oxosuccinate + NADH + H+ (R04426, EC 1.1.1.85). Catalysed by 3-isopropylmalate dehydrogenase: leuB (HIV01_016825). Then: 4-Methyl-2-oxopentanoate + CO2 <=> (2S)-2-Isopropyl-3-oxosuccinate (R01652). Non-enzymatic.

Reaction sequence 10:
1. D-Glucose 1-phosphate <=> dTDP-glucose. dTTP + D-Glucose 1-phosphate <=> Diphosphate + dTDP-glucose (R02328, EC 2.7.7.24). Catalysed by glucose-1-phosphate thymidylyltransferase: rfbA (HIV01_000545).
2. dTDP-glucose <=> dTDP-4-oxo-6-deoxy-D-glucose. dTDP-glucose <=> dTDP-4-oxo-6-deoxy-D-glucose + H2O (R06513, EC 4.2.1.46). Catalysed by dTDP-glucose 4,6-dehydratase: rfbB (HIV01_000540).
3. dTDP-4-oxo-6-deoxy-D-glucose <=> dTDP-4-dehydro-beta-L-rhamnose (R06514, EC 5.1.3.13). Catalysed by dTDP-4-dehydrorhamnose 3,5-epimerase: rfbC (HIV01_000550).
4. dTDP-4-dehydro-beta-L-rhamnose <=> dTDP-L-rhamnose. dTDP-L-rhamnose + NADP+ <=> dTDP-4-dehydro-beta-L-rhamnose + NADPH + H+ (R02777, EC 1.1.1.133). Catalysed by dTDP-4-dehydrorhamnose reductase: rfbD (HIV01_000555).

Reaction sequence 11 (genes listed for only part of it):
1. 5-Phospho-alpha-D-ribose 1-diphosphate <=> 1-(5-Phospho-D-ribosyl)-ATP. 1-(5-Phospho-D-ribosyl)-ATP + Diphosphate <=> ATP + 5-Phospho-alpha-D-ribose 1-diphosphate (R01071, EC 2.4.2.17). Catalysed by ATP phosphoribosyltransferase: HIV01_002565.
2. 1-(5-Phospho-D-ribosyl)-ATP <=> Phosphoribosyl-AMP. 1-(5-Phospho-D-ribosyl)-ATP + H2O <=> Phosphoribosyl-AMP + Diphosphate (R04035, EC 3.6.1.31). Catalysed by phosphoribosyl-AMP cyclohydrolase / phosphoribosyl-ATP pyrophosphohydrolase: HIV01_002600.
3. Phosphoribosyl-AMP <=> 5-(5-Phospho-D-ribosylaminoformimino)-1-(5-phosphoribosyl)-imidazole-4-carboxamide. Phosphoribosyl-AMP + H2O <=> 5-(5-Phospho-D-ribosylaminoformimino)-1-(5-phosphoribosyl)-imidazole-4-carboxamide (R04037, EC 3.5.4.19). Catalysed by phosphoribosyl-AMP cyclohydrolase / phosphoribosyl-ATP pyrophosphohydrolase: HIV01_002600.
4. 5-(5-Phospho-D-ribosylaminoformimino)-1-(5-phosphoribosyl)-imidazole-4-carboxamide <=> N-(5'-Phospho-D-1'-ribulosylformimino)-5-amino-1-(5''-phospho-D-ribosyl)-4-imidazolecarboxamide (R04640, EC 5.3.1.16). Catalysed by phosphoribosylformimino-5-aminoimidazole carboxamide ribotide isomerase: hisA (HIV01_002590).
5. N-(5'-Phospho-D-1'-ribulosylformimino)-5-amino-1-(5''-phospho-D-ribosyl)-4-imidazolecarboxamide <=> D-erythro-1-(Imidazol-4-yl)glycerol 3-phosphate. N-(5'-Phospho-D-1'-ribulosylformimino)-5-amino-1-(5''-phospho-D-ribosyl)-4-imidazolecarboxamide + L-Glutamine <=> D-erythro-1-(Imidazol-4-yl)glycerol 3-phosphate + 1-(5'-Phosphoribosyl)-5-amino-4-imidazolecarboxamide + L-Glutamate (R04558, EC 4.3.2.10). Catalysed by imidazole glycerol-phosphate synthase subunit HisF: hisF (HIV01_002595); imidazole glycerol-phosphate synthase subunit HisH: hisH (HIV01_002585).
6. D-erythro-1-(Imidazol-4-yl)glycerol 3-phosphate <=> 3-(Imidazol-4-yl)-2-oxopropyl phosphate. D-erythro-1-(Imidazol-4-yl)glycerol 3-phosphate <=> 3-(Imidazol-4-yl)-2-oxopropyl phosphate + H2O (R03457, EC 4.2.1.19). Catalysed by imidazoleglycerol-phosphate dehydratase / histidinol-phosphatase: hisB (HIV01_002580).
7. 3-(Imidazol-4-yl)-2-oxopropyl phosphate <=> L-Histidinol phosphate. L-Histidinol phosphate + 2-Oxoglutarate <=> 3-(Imidazol-4-yl)-2-oxopropyl phosphate + L-Glutamate (R03243, EC 2.6.1.9). Catalysed by histidinol-phosphate aminotransferase: HIV01_002575, HIV01_005850.
8. L-Histidinol phosphate <=> L-Histidinol. L-Histidinol phosphate + H2O <=> L-Histidinol + Orthophosphate (R03013, EC 3.1.3.15). Catalysed by imidazoleglycerol-phosphate dehydratase / histidinol-phosphatase: hisB.
9. L-Histidinol <=> L-Histidinal. Reaction R03012.
10. L-Histidinal <=> L-Histidine. Reaction R01163.

Reaction sequence 12 (genes listed for only part of it):
1. D-Glyceraldehyde 3-phosphate + Pyruvate <=> 1-Deoxy-D-xylulose 5-phosphate. Pyruvate + D-Glyceraldehyde 3-phosphate <=> 1-Deoxy-D-xylulose 5-phosphate + CO2 (R05636, EC 2.2.1.7). Catalysed by 1-deoxy-D-xylulose-5-phosphate synthase: dxs (HIV01_000965).
2. 1-Deoxy-D-xylulose 5-phosphate <=> 2-C-Methyl-D-erythritol 4-phosphate. 2-C-Methyl-D-erythritol 4-phosphate + NADP+ <=> 1-Deoxy-D-xylulose 5-phosphate + NADPH + H+ (R05688, EC 1.1.1.267). Catalysed by 1-deoxy-D-xylulose-5-phosphate reductoisomerase: HIV01_007490.
3. 2-C-Methyl-D-erythritol 4-phosphate <=> 4-(Cytidine 5'-diphospho)-2-C-methyl-D-erythritol. 2-C-Methyl-D-erythritol 4-phosphate + CTP <=> 4-(Cytidine 5'-diphospho)-2-C-methyl-D-erythritol + Diphosphate (R05633, EC 2.7.7.60). Catalysed by 2-C-methyl-D-erythritol 4-phosphate cytidylyltransferase: HIV01_007960.
4. 4-(Cytidine 5'-diphospho)-2-C-methyl-D-erythritol <=> 2-Phospho-4-(cytidine 5'-diphospho)-2-C-methyl-D-erythritol. 4-(Cytidine 5'-diphospho)-2-C-methyl-D-erythritol + ATP <=> 2-Phospho-4-(cytidine 5'-diphospho)-2-C-methyl-D-erythritol + ADP (R05634, EC 2.7.1.148). Catalysed by 4-diphosphocytidyl-2-C-methyl-D-erythritol kinase: ispE (HIV01_008910).
5. 2-Phospho-4-(cytidine 5'-diphospho)-2-C-methyl-D-erythritol <=> 2-C-Methyl-D-erythritol 2,4-cyclodiphosphate. 2-Phospho-4-(cytidine 5'-diphospho)-2-C-methyl-D-erythritol <=> 2-C-Methyl-D-erythritol 2,4-cyclodiphosphate + CMP (R05637, EC 4.6.1.12). Catalysed by 2-C-methyl-D-erythritol 2,4-cyclodiphosphate synthase: ispF (HIV01_007955).
6. 2-C-Methyl-D-erythritol 2,4-cyclodiphosphate <=> 1-Hydroxy-2-methyl-2-butenyl 4-diphosphate. 2-C-Methyl-D-erythritol 2,4-cyclodiphosphate + 2 Reduced ferredoxin <=> 1-Hydroxy-2-methyl-2-butenyl 4-diphosphate + H2O + 2 Oxidized ferredoxin (R08689, EC 1.17.7.1). Catalysed by (E)-4-hydroxy-3-methylbut-2-enyl-diphosphate synthase: ispG (HIV01_002200). Alternatively: 1-Hydroxy-2-methyl-2-butenyl 4-diphosphate + H2O + Oxidized flavodoxin <=> 2-C-Methyl-D-erythritol 2,4-cyclodiphosphate + Reduced flavodoxin (R10859, EC 1.17.7.3). Catalysed by (E)-4-hydroxy-3-methylbut-2-enyl-diphosphate synthase: ispG.
7. 1-Hydroxy-2-methyl-2-butenyl 4-diphosphate <=> Isopentenyl diphosphate. 1-Hydroxy-2-methyl-2-butenyl 4-diphosphate + 2 Reduced ferredoxin + 2 H+ <=> Isopentenyl diphosphate + 2 Oxidized ferredoxin + H2O (R05884, EC 1.17.7.4). Catalysed by 4-hydroxy-3-methylbut-2-en-1-yl diphosphate reductase: ispH (HIV01_007065).
8. Isopentenyl diphosphate <=> Dimethylallyl diphosphate. Reaction R01123.

Reaction sequence 13 (genes listed for only part of it):
1. L-Aspartate <=> 4-Phospho-L-aspartate. Reaction R00480 (thrA), as in step 1 of reaction sequence 7.
2. 4-Phospho-L-aspartate <=> L-Aspartate 4-semialdehyde. Reaction R02291 (HIV01_003095), as in step 2 of reaction sequence 7.
3. L-Aspartate 4-semialdehyde <=> (2S,4S)-4-Hydroxy-2,3,4,5-tetrahydrodipicolinate. L-Aspartate 4-semialdehyde + Pyruvate <=> (2S,4S)-4-Hydroxy-2,3,4,5-tetrahydrodipicolinate + H2O (R10147, EC 4.3.3.7). Catalysed by 4-hydroxy-tetrahydrodipicolinate synthase: HIV01_002880.
4. (2S,4S)-4-Hydroxy-2,3,4,5-tetrahydrodipicolinate <=> 2,3,4,5-Tetrahydrodipicolinate. 2,3,4,5-Tetrahydrodipicolinate + NAD+ + H2O <=> (2S,4S)-4-Hydroxy-2,3,4,5-tetrahydrodipicolinate + NADH + H+ (R04198, EC 1.17.1.8). Catalysed by 4-hydroxy-tetrahydrodipicolinate reductase: HIV01_004365. Alternatively: 2,3,4,5-Tetrahydrodipicolinate + NADP+ + H2O <=> (2S,4S)-4-Hydroxy-2,3,4,5-tetrahydrodipicolinate + NADPH + H+ (R04199, EC 1.17.1.8). Catalysed by 4-hydroxy-tetrahydrodipicolinate reductase: HIV01_004365.
5. 2,3,4,5-Tetrahydrodipicolinate <=> LL-2,6-Diaminoheptanedioate. Reaction R07613.
6. LL-2,6-Diaminoheptanedioate <=> meso-2,6-Diaminoheptanedioate (R02735, EC 5.1.1.7). Catalysed by diaminopimelate epimerase: HIV01_011875.
7. meso-2,6-Diaminoheptanedioate <=> L-Lysine. meso-2,6-Diaminoheptanedioate <=> L-Lysine + CO2 (R00451, EC 4.1.1.20). Catalysed by diaminopimelate decarboxylase: lysA (HIV01_002280).

Reaction sequence 14 (genes listed for only part of it):
1. Chorismate <=> 4-Hydroxybenzoate. 4-Hydroxybenzoate + Pyruvate <=> Chorismate (R01302, EC 4.1.3.40). Catalysed by chorismate lyase / 3-hydroxybenzoate synthase: HIV01_012885.
2. 4-Hydroxybenzoate + all-trans-Polyprenyl diphosphate <=> 4-Hydroxy-3-polyprenylbenzoate. all-trans-Polyprenyl diphosphate + 4-Hydroxybenzoate <=> 4-Hydroxy-3-polyprenylbenzoate + Diphosphate (R05000, EC 2.5.1.39). Catalysed by 4-hydroxybenzoate polyprenyltransferase: ubiA (HIV01_013540).
3. 4-Hydroxy-3-polyprenylbenzoate <=> 2-Polyprenylphenol. Reaction R04985.
4. 2-Polyprenylphenol <=> 2-Polyprenyl-6-hydroxyphenol. Reaction R08768.
5. 2-Polyprenyl-6-hydroxyphenol <=> 2-Polyprenyl-6-methoxyphenol. 2-Polyprenyl-6-hydroxyphenol + S-Adenosyl-L-methionine <=> 2-Polyprenyl-6-methoxyphenol + S-Adenosyl-L-homocysteine (R08769, EC 2.1.1.222). Catalysed by 2-polyprenyl-6-hydroxyphenyl methylase / 3-demethylubiquinone-9 3-methyltransferase: ubiG (HIV01_002425).
6. 2-Polyprenyl-6-methoxyphenol <=> 2-Methoxy-6-all-trans-polyprenyl-1,4-benzoquinol. 2-Polyprenyl-6-methoxyphenol + Oxygen <=> 2-Methoxy-6-all-trans-polyprenyl-1,4-benzoquinol + H2O (R12658, EC 1.14.13.-). Catalysed by 2-octaprenyl-6-methoxyphenol hydroxylase: ubiH (HIV01_009170).
7. 2-Methoxy-6-all-trans-polyprenyl-1,4-benzoquinol <=> 5-Methoxy-2-methyl-3-(all-trans-polyprenyl)benzene-1,4-diol. S-Adenosyl-L-methionine + 2-Methoxy-6-all-trans-polyprenyl-1,4-benzoquinol <=> S-Adenosyl-L-homocysteine + 5-Methoxy-2-methyl-3-(all-trans-polyprenyl)benzene-1,4-diol (R09737, EC 2.1.1.201). Catalysed by demethylmenaquinone methyltransferase / 2-methoxy-6-polyprenyl-1,4-benzoquinol methylase: ubiE (HIV01_011815).
8. 5-Methoxy-2-methyl-3-(all-trans-polyprenyl)benzene-1,4-diol <=> 3-Demethylubiquinol. 5-Methoxy-2-methyl-3-(all-trans-polyprenyl)benzene-1,4-diol + Reduced acceptor + Oxygen <=> 3-Demethylubiquinol + Acceptor + H2O (R12067, EC 1.14.99.60). Catalysed by 3-demethoxyubiquinol 3-hydroxylase: HIV01_009165; 3-demethoxyubiquinol 3-hydroxylase: coq7 (HIV01_010460).
9. 3-Demethylubiquinol <=> Ubiquinol. S-Adenosyl-L-methionine + 3-Demethylubiquinol <=> S-Adenosyl-L-homocysteine + Ubiquinol (R12657, EC 2.1.1.64). Catalysed by 2-polyprenyl-6-hydroxyphenyl methylase / 3-demethylubiquinone-9 3-methyltransferase: ubiG.

Reaction sequence 15 (genes listed for only part of it):
1. Phosphoenolpyruvate + D-Erythrose 4-phosphate <=> 2-Dehydro-3-deoxy-D-arabino-heptonate 7-phosphate. Phosphoenolpyruvate + D-Erythrose 4-phosphate + H2O <=> 2-Dehydro-3-deoxy-D-arabino-heptonate 7-phosphate + Orthophosphate (R01826, EC 2.5.1.54). Catalysed by 3-deoxy-7-phosphoheptulonate synthase: HIV01_008655.
2. 2-Dehydro-3-deoxy-D-arabino-heptonate 7-phosphate <=> 3-Dehydroquinate. 2-Dehydro-3-deoxy-D-arabino-heptonate 7-phosphate <=> 3-Dehydroquinate + Orthophosphate (R03083, EC 4.2.3.4). Catalysed by 3-dehydroquinate synthase: HIV01_000075.
3. 3-Dehydroquinate <=> 3-Dehydroshikimate. Reaction R03084.
4. 3-Dehydroshikimate <=> Shikimate. Shikimate + NADP+ <=> 3-Dehydroshikimate + NADPH + H+ (R02413, EC 1.1.1.25). Catalysed by shikimate dehydrogenase: aroE (HIV01_012940).
5. Shikimate <=> Shikimate 3-phosphate. ATP + Shikimate <=> ADP + Shikimate 3-phosphate (R02412, EC 2.7.1.71). Catalysed by shikimate kinase: HIV01_000080.
6. Shikimate 3-phosphate <=> 5-O-(1-Carboxyvinyl)-3-phosphoshikimate. Reaction R03460.
7. 5-O-(1-Carboxyvinyl)-3-phosphoshikimate <=> Chorismate. 5-O-(1-Carboxyvinyl)-3-phosphoshikimate <=> Chorismate + Orthophosphate (R01714, EC 4.2.3.5). Catalysed by chorismate synthase: aroC (HIV01_003085).

Reaction sequence 16 (genes listed for only part of it):
1. Ammonia <=> L-Glutamine. ATP + L-Glutamate + Ammonia <=> ADP + Orthophosphate + L-Glutamine (R00253, EC 6.3.1.2). Catalysed by glutamine synthetase: glnA (HIV01_014410).
2. L-Glutamine <=> Carbamoyl phosphate. 2 ATP + L-Glutamine + HCO3- + H2O <=> 2 ADP + Orthophosphate + L-Glutamate + Carbamoyl phosphate (R00575, EC 6.3.5.5). Catalysed by carbamoyl-phosphate synthase large subunit: carB (HIV01_004385), HIV01_014455; carbamoyl-phosphate synthase small subunit: carA (HIV01_004370).
3. Carbamoyl phosphate <=> L-Citrulline. Reaction R01398.
4. L-Citrulline <=> N-(L-Arginino)succinate. ATP + L-Citrulline + L-Aspartate <=> AMP + Diphosphate + N-(L-Arginino)succinate (R01954, EC 6.3.4.5). Catalysed by argininosuccinate synthase: HIV01_002495.
5. N-(L-Arginino)succinate <=> L-Arginine. N-(L-Arginino)succinate <=> Fumarate + L-Arginine (R01086, EC 4.3.2.1). Catalysed by argininosuccinate lyase: argH (HIV01_002520).
6. L-Arginine <=> CO2 + Ammonia. Reaction R13308.

Reaction sequence 17 (genes listed for only part of it):
1. Dimethylallyl diphosphate + Isopentenyl diphosphate <=> Geranyl diphosphate. Dimethylallyl diphosphate + Isopentenyl diphosphate <=> Diphosphate + Geranyl diphosphate (R01658, EC 2.5.1.1). Catalysed by farnesyl diphosphate synthase: HIV01_007590.
2. Geranyl diphosphate + Isopentenyl diphosphate <=> trans,trans-Farnesyl diphosphate. Geranyl diphosphate + Isopentenyl diphosphate <=> Diphosphate + trans,trans-Farnesyl diphosphate (R02003, EC 2.5.1.10). Catalysed by farnesyl diphosphate synthase: HIV01_007590.
3. trans,trans-Farnesyl diphosphate + Isopentenyl diphosphate <=> Geranylgeranyl diphosphate. Reaction R02061.

Further reactions:
* 3-Oxo-OPC8-CoA <=> OPC6-CoA. OPC6-CoA + Acetyl-CoA <=> CoA + 3-Oxo-OPC8-CoA (R07891, EC 2.3.1.16). Catalysed by acetyl-CoA acyltransferase: HIV01_005560.
* 3-Oxo-OPC6-CoA <=> OPC4-CoA. OPC4-CoA + Acetyl-CoA <=> CoA + 3-Oxo-OPC6-CoA (R07895, EC 2.3.1.16). Catalysed by acetyl-CoA acyltransferase: HIV01_005560.
* 3-Oxo-OPC4-CoA <=> (+)-7-Isojasmonic acid CoA. (+)-7-Isojasmonic acid CoA + Acetyl-CoA <=> CoA + 3-Oxo-OPC4-CoA (R07899, EC 2.3.1.16). Catalysed by acetyl-CoA acyltransferase: HIV01_005560.
* Acetyl-CoA <=> Acetoacetyl-CoA. 2 Acetyl-CoA <=> CoA + Acetoacetyl-CoA (R00238, EC 2.3.1.16, 2.3.1.9). Catalysed by acetyl-CoA C-acetyltransferase: HIV01_006810, HIV01_014545, HIV01_015825; acetyl-CoA acyltransferase: HIV01_005560.
* 1,4-Dihydroxy-2-naphthoyl-CoA <=> 1,4-Dihydroxy-2-naphthoate. 1,4-Dihydroxy-2-naphthoyl-CoA + H2O <=> 1,4-Dihydroxy-2-naphthoate + CoA (R07262, EC 3.1.2.28). Catalysed by 1,4-dihydroxy-2-naphthoyl-CoA hydrolase: HIV01_014360.
* 2-Phosphoglycolate <=> Glycolate. 2-Phosphoglycolate + H2O <=> Glycolate + Orthophosphate (R01334, EC 3.1.3.18). Catalysed by phosphoglycolate phosphatase: HIV01_017370.
* Glycolate + Oxygen <=> Glyoxylate + Hydrogen peroxide (R00475, EC 1.1.3.15). Catalysed by glycolate dehydrogenase iron-sulfur subunit: HIV01_010455.
* Hydrogen peroxide <=> Oxygen. 2 Hydrogen peroxide <=> Oxygen + 2 H2O (R00009, EC 1.11.1.6). Catalysed by catalase: HIV01_002645, HIV01_011355.
* Glycine <=> L-Serine. 5,10-Methylenetetrahydrofolate + Glycine + H2O <=> Tetrahydrofolate + L-Serine (R00945, EC 2.1.2.1). Catalysed by glycine hydroxymethyltransferase: HIV01_010060.
* Hydroxypyruvate <=> D-Glycerate. D-Glycerate + NAD+ <=> Hydroxypyruvate + NADH + H+ (R01388, EC 1.1.1.81). Catalysed by glyoxylate/hydroxypyruvate/2-ketogluconate reductase: HIV01_003090.
* Hydroxypyruvate <=> D-Glycerate. D-Glycerate + NADP+ <=> Hydroxypyruvate + NADPH + H+ (R01392, EC 1.1.1.79, 1.1.1.81). Catalysed by glyoxylate/hydroxypyruvate/2-ketogluconate reductase: HIV01_003090.
* D-Glycerate <=> 3-Phospho-D-glycerate. ATP + D-Glycerate <=> ADP + 3-Phospho-D-glycerate (R01514, EC 2.7.1.31). Catalysed by D-glycerate 3-kinase: HIV01_000090.
* Glycine <=> Ammonia. Glycine + Tetrahydrofolate + NAD+ <=> 5,10-Methylenetetrahydrofolate + Ammonia + CO2 + NADH + H+ (R01221, EC 1.4.1.27). Catalysed by glycine cleavage system P protein (glycine dehydrogenase): gcvP (HIV01_007800); glycine cleavage system T protein (aminomethyltransferase): HIV01_016435, gcvT (HIV01_017750); glycine cleavage system H protein: gcvH (HIV01_017760).
* Demethylmenaquinol <=> Menaquinol. Demethylmenaquinol + S-Adenosyl-L-methionine <=> Menaquinol + S-Adenosyl-L-homocysteine (R09736, EC 2.1.1.163). Catalysed by demethylmenaquinone methyltransferase / 2-methoxy-6-polyprenyl-1,4-benzoquinol methylase: ubiE.
* D-Fructose 6-phosphate <=> D-Mannose 6-phosphate. D-Mannose 6-phosphate <=> D-Fructose 6-phosphate (R00772, EC 5.3.1.8). Catalysed by mannose-1-phosphate guanylyltransferase / mannose-6-phosphate isomerase: HIV01_010280.
* D-Mannose 6-phosphate <=> D-Mannose 1-phosphate (R01818, EC 5.4.2.8). Catalysed by phosphomannomutase / phosphoglucomutase: HIV01_010295, HIV01_014985.
* D-Mannose 1-phosphate <=> GDP-mannose. GTP + D-Mannose 1-phosphate <=> Diphosphate + GDP-mannose (R00885, EC 2.7.7.13). Catalysed by mannose-1-phosphate guanylyltransferase / mannose-6-phosphate isomerase: HIV01_010280.
* Indoleglycerol phosphate <=> Indole. Indoleglycerol phosphate <=> Indole + D-Glyceraldehyde 3-phosphate (R02340, EC 4.2.1.20). Catalysed by tryptophan synthase alpha chain: trpA; tryptophan synthase beta chain: trpB.
* L-Methionine <=> S-Adenosyl-L-methionine. Orthophosphate + Diphosphate + S-Adenosyl-L-methionine <=> ATP + L-Methionine + H2O (R00177, EC 2.5.1.6). Catalysed by S-adenosylmethionine synthetase: HIV01_017610.
* L-Tryptophan <=> 7-Chloro-L-tryptophan. L-Tryptophan + FADH2 + Cl- + Oxygen + H+ <=> 7-Chloro-L-tryptophan + FAD + 2 H2O (R09570, EC 1.14.19.9). Catalysed by tryptophan 7-halogenase: HIV01_005275, HIV01_011120, HIV01_011135.
* Chorismate <=> Prephenate (R01715, EC 5.4.99.5). Catalysed by chorismate mutase / prephenate dehydratase: pheA (HIV01_005855).
* Prephenate <=> Phenylpyruvate. Prephenate <=> Phenylpyruvate + H2O + CO2 (R01373, EC 4.2.1.51). Catalysed by chorismate mutase / prephenate dehydratase: pheA.
* Phenylpyruvate <=> L-Phenylalanine. L-Phenylalanine + 2-Oxoglutarate <=> Phenylpyruvate + L-Glutamate (R00694, EC 2.6.1.1, 2.6.1.9). Catalysed by aspartate aminotransferase: HIV01_008630; histidinol-phosphate aminotransferase: HIV01_002575, HIV01_005850.
* L-Arogenate <=> L-Phenylalanine. L-Arogenate <=> L-Phenylalanine + H2O + CO2 (R00691, EC 4.2.1.51). Catalysed by chorismate mutase / prephenate dehydratase: pheA.
* O-Acetyl-L-serine + Hydrogen sulfide <=> L-Cysteine. O-Acetyl-L-serine + Hydrogen sulfide <=> L-Cysteine + Acetate (R00897, EC 2.5.1.47). Catalysed by cysteine synthase: cysK (HIV01_000310), cysK (HIV01_017430).
* L-Glutamate + L-Cysteine => gamma-L-Glutamyl-L-cysteine. ATP + L-Glutamate + L-Cysteine <=> ADP + Orthophosphate + gamma-L-Glutamyl-L-cysteine (R00894, EC 6.3.2.2). Catalysed by glutamate---cysteine ligase: HIV01_015535.
* trans,trans-Farnesyl diphosphate <=> di-trans,poly-cis-Undecaprenyl diphosphate. trans,trans-Farnesyl diphosphate + 8 Isopentenyl diphosphate <=> di-trans,poly-cis-Undecaprenyl diphosphate + 8 Diphosphate (R06447, EC 2.5.1.31). Catalysed by undecaprenyl diphosphate synthase: uppS (HIV01_007480).
* trans,trans-Farnesyl diphosphate <=> all-trans-Octaprenyl diphosphate. trans,trans-Farnesyl diphosphate + 5 Isopentenyl diphosphate <=> all-trans-Octaprenyl diphosphate + 5 Diphosphate (R09248, EC 2.5.1.90). Catalysed by octaprenyl-diphosphate synthase: HIV01_000520.
* Acyl-carrier protein + Malonyl-CoA <=> Malonyl-[acyl-carrier protein]. Malonyl-CoA + Acyl-carrier protein <=> CoA + Malonyl-[acyl-carrier protein] (R01626, EC 2.3.1.39). Catalysed by [acyl-carrier-protein] S-malonyltransferase: fabD (HIV01_001975).
* Acetyl-CoA <=> Malonyl-CoA. ATP + Acetyl-CoA + HCO3- <=> ADP + Orthophosphate + Malonyl-CoA (R00742, EC 6.4.1.2). Catalysed by acetyl-CoA carboxylase, biotin carboxylase subunit: accC (HIV01_016685); acetyl-CoA carboxylase carboxyl transferase subunit alpha: HIV01_007565; acetyl-CoA carboxylase carboxyl transferase subunit beta: HIV01_003130; acetyl-CoA carboxylase biotin carboxyl carrier protein: HIV01_016690.
* Acetate <=> Acetyl-CoA. ATP + Acetate + CoA <=> AMP + Diphosphate + Acetyl-CoA (R00235, EC 6.2.1.1). Catalysed by acetyl-CoA synthetase: acs (HIV01_013125).
* Propanoyl-CoA + Acetyl-CoA <=> 2-Methylacetoacetyl-CoA. Propanoyl-CoA + Acetyl-CoA <=> CoA + 2-Methylacetoacetyl-CoA (R00927, EC 2.3.1.16). Catalysed by acetyl-CoA acyltransferase: HIV01_005560.

This pathway is Biosynthesis of secondary metabolites - Lysobacter arenosi.
KEGG pathway lare01110
Class: Pathway map
